Cardiolipin Biosynthesis CL(14:0/i-14:0/i-17:0/i-22:0) (SMP0203242, PW204935)

Organism: Homo sapiens
Category: Metabolic

Description
Cardiolipin (CL) is an important component of the inner mitochondrial membrane where it constitutes about 20% of the total lipid composition. It is essential for the optimal function of numerous enzymes that are involved in mitochondrial energy metabolism (Wikipedia). Cardiolipin biosynthesis occurs mainly in the mitochondria, but there also exists an alternative synthesis route for CDP-diacylglycerol that takes place in the endoplasmic reticulum. This second route may supplement this pathway. All membrane-localized enzymes are coloured dark green in the image. First, dihydroxyacetone phosphate (or glycerone phosphate) from glycolysis is used by the cytosolic enzyme glycerol-3-phosphate dehydrogenase [NAD(+)] to synthesize sn-glycerol 3-phosphate. Second, the mitochondrial outer membrane enzyme glycerol-3-phosphate acyltransferase esterifies an acyl-group to the sn-1 position of sn-glycerol 3-phosphate to form 1-acyl-sn-glycerol 3-phosphate (lysophosphatidic acid or LPA). Third, the enzyme 1-acyl-sn-glycerol-3-phosphate acyltransferase converts LPA into phosphatidic acid (PA or 1,2-diacyl-sn-glycerol 3-phosphate) by esterifying an acyl-group to the sn-2 position of the glycerol backbone. PA is then transferred to the inner mitochondrial membrane to continue cardiolipin synthesis. Fourth, magnesium-dependent phosphatidate cytidylyltransferase catalyzes the conversion of PA into CDP-diacylglycerol. Fifth, CDP-diacylglycerol--glycerol-3-phosphate 3-phosphatidyltransferase synthesizes phosphatidylglycerophosphate (PGP). Sixth, phosphatidylglycerophosphatase and protein-tyrosine phosphatase dephosphorylates PGP to form phosphatidylglycerol (PG). Last, cardiolipin synthase catalyzes the synthesis of cardiolipin by transferring a phosphatidyl group from a second CDP-diacylglycerol to PG. It requires a divalent metal cation cofactor.

Reactions among these elements
1. Dihydroxyacetone phosphate + NADH => Glycerol 3-phosphate + NAD; catalysed by Glycerol-3-phosphate dehydrogenase [NAD(+)], cytoplasmic (GPD1)
2. Tetradecanoyl-CoA  + Glycerol 3-phosphate => Coenzyme A + LysoPA(14:0/0:0); catalysed by Glycerol-3-phosphate acyltransferase (GPAM), glycerol-3-phosphate acyltransferase

Proteins
Glycerol-3-phosphate dehydrogenase [NAD(+)], cytoplasmic (GPD1, P21695); 1-Acyl-sn-glycerol-3-phosphate acyltransferase epsilon (AGPAT5, Q9NUQ2); Phosphatidate cytidylyltransferase 2 (CDS2, O95674); CDP-diacylglycerol--glycerol-3-phosphate 3-phosphatidyltransferase, mitochondrial (PGS1, Q32NB8); Phosphatidylglycerophosphatase and protein-tyrosine phosphatase 1 (PTPMT1, Q8WUK0); Cardiolipin synthase (CRLS1, Q9UJA2); Glycerol-3-phosphate acyltransferase

Genes in the diagram
GPAM

Metabolites
CDP-DG(i-17:0/i-22:0); Coenzyme A; Cytidine monophosphate; Cytidine triphosphate; Dihydroxyacetone phosphate; Glycerol 3-phosphate; Hydrogen Ion; Isotetradecanoyl-CoA; LysoPA(14:0/0:0); NAD; NADH; PG(16:0/16:0); Phosphate; Pyrophosphate; Tetradecanoyl-CoA ; Water

References
PMID 16678169, PMID 21173190, PMID 22409430, PMID 16460752, PMID 24549054, PMID 7772607, PMID 14702039, PMID 17974005